Lactobacillus taiwanensis strain 114t (Tjmoutinho/Lactobacillus): Starch and sucrose metabolism
Organism: Lactobacillus taiwanensis
8 reactions and 7 genes.
The model file names no subsystems; reactions are grouped by the subsystem or pathway that their identifiers have in BiGG, VMH, KEGG or MetaCyc, so a group may be only a fragment of its pathway.

- Phosphate + TRHL ⇌ D-Glucose + beta-D-Glucose 1-phosphate in the cytosol. alpha,alpha-Trehalose:orthophosphate beta-D-glucosyltransferase (EC 2.4.1.64), encoded by 508451_._11_._peg_._1844.
- Phosphate + Maltose ⇌ D-Glucose + beta-D-Glucose 1-phosphate in the cytosol. Maltose:phosphate 1-beta-D-glucosyltransferase (EC 2.4.1.8), encoded by 508451_._11_._peg_._1844.
- H2O + Trehalose 6-phosphate ⇌ D-Glucose + D-glucose-6-phosphate in the cytosol. alpha,alpha-Trehalose-6-phosphate phosphoglucohydrolase (EC 3.2.1.122, 3.2.1.93), encoded by 508451_._11_._peg_._2204.
- H2O + Amylotriose ⇌ D-Glucose + Maltose in the cytosol. Maltodextrin glucosidase (maltotriose) (EC 2.4.1.8, 3.2.1.20), encoded by 508451_._11_._peg_._1842.
- H2O + TRHL ⇌ 2 D-Glucose in the cytosol. alpha,alpha-Trehalose glucohydrolase (EC 3.2.1.28), encoded by 508451_._11_._peg_._1422.
- H2O + Maltose → 2 D-Glucose in the cytosol. maltose glucohydrolase (EC 3.2.1.20), encoded by 508451_._11_._peg_._1842 or 508451_._11_._peg_._2103.
- beta-D-Glucose 1-phosphate ⇌ beta-D-Glucose 6-phosphate in the cytosol. beta-D-Glucose 1-phosphate 1,6-phosphomutase (EC 5.4.2.6), encoded by 508451_._11_._peg_._1845 or 508451_._11_._peg_._1845.
- H+ + Glucose-1-phosphate + 1,3-Bisphospho-D-glycerate ⇌ 3-Phosphoglycerate + alpha-D-glucose-1,6-biphosphate in the cytosol. 3-phospho-D-glyceroyl-phosphate:alpha-D-glucose-1-phosphate 6-phosphotransferase (EC 2.7.1.106), encoded by 508451_._11_._peg_._131.

Genes: 508451_._11_._peg_._1842, 508451_._11_._peg_._2103, 508451_._11_._peg_._1844, 508451_._11_._peg_._131, 508451_._11_._peg_._1845, 508451_._11_._peg_._2204, 508451_._11_._peg_._1422